Pathway: Mismatch repair - Leclercia sp. LSNIH1
KEGG pathway lei03430
Organism: Leclercia sp. LSNIH1 (Prokaryotes > Bacteria > Enterobacteria > Leclercia)
The steps and any description are KEGG's general ones. This genome's genes are matched to them by orthology.
Class: Genetic Information Processing > Replication and repair

[Genes]
* mutS (C2U54_23300): DNA mismatch repair protein MutS [K03555]
* C2U54_06850: DNA mismatch repair endonuclease MutL [K03572]
* C2U54_23680: DNA mismatch repair endonuclease MutH [K03573]
* C2U54_03720: DNA helicase II [K03657; EC 5.6.2.4]
* C2U54_19685: exodeoxyribonuclease I [K01141; EC 3.1.11.1]
* C2U54_21980: exodeoxyribonuclease VII large subunit [K03601; EC 3.1.11.6]
* C2U54_09895: exodeoxyribonuclease VII small subunit [K03602; EC 3.1.11.6]
* C2U54_18890: exodeoxyribonuclease X [K10857; EC 3.1.11.-]
* C2U54_00160: single-stranded-DNA-specific exonuclease RecJ [K07462; EC 3.1.-.-]
* C2U54_05330: single-stranded DNA-binding protein [K03111]
* C2U54_06265: single-stranded DNA-binding protein SSB1 [K03111]
* C2U54_09165: DNA polymerase III subunit alpha [K02337; EC 2.7.7.7]
* C2U54_04880: DNA polymerase III subunit beta [K02338; EC 2.7.7.7]
* C2U54_10175: DNA polymerase III subunit gamma/tau [K02343; EC 2.7.7.7]
* C2U54_11070: DNA polymerase III subunit delta [K02340; EC 2.7.7.7]
* holB (C2U54_13605): DNA polymerase III subunit delta' [K02341; EC 2.7.7.7]
* C2U54_09330: DNA polymerase III subunit epsilon [K02342; EC 2.7.7.7]
* C2U54_18880: DNA polymerase III subunit theta [K02345; EC 2.7.7.7]
* C2U54_23990: DNA polymerase III subunit theta [K02345; EC 2.7.7.7]
* C2U54_02135: DNA polymerase III subunit chi [K02339; EC 2.7.7.7]
* C2U54_08135: DNA polymerase III subunit psi [K02344; EC 2.7.7.7]
* C2U54_05285: NAD-dependent DNA ligase LigB [K01972; EC 6.5.1.2]
* ligA (C2U54_21670): DNA ligase [K01972; EC 6.5.1.2]
* C2U54_01215: DNA adenine methylase [K06223; EC 2.1.1.72]
* C2U54_01405: adenine methylase [K06223; EC 2.1.1.72]
* C2U54_02905: adenine-specific DNA-methyltransferase [K06223; EC 2.1.1.72]
* C2U54_25210: DNA modification methylase [K06223; EC 2.1.1.72]
